# De Novo Triacylglycerol Biosynthesis TG(20:0/16:0/18:4(6Z,9Z,12Z,15Z)) (PW135111)

Organism: Mus musculus
Category: Metabolic
Propagated by homology from PW019802

## Reactions among these elements
1. PA(20:0/16:0) + Water => DG(20:0/16:0/0:0) + Phosphate; catalyst: Phosphatidate phosphatase (Lpin1)
2. DG(20:0/16:0/0:0) + Stearidonoyl-CoA => TG(20:0/16:0/18:4(6Z,9Z,12Z,15Z)) + Coenzyme A; catalyst: Diacylglycerol O-acyltransferase
3. Dihydroxyacetone phosphate + NADH => Glycerol 3-phosphate + NAD; catalyst: Glycerol-3-phosphate dehydrogenase [NAD(+)], cytoplasmic (Gpd1)
4. Eicosanoyl-CoA + Glycerol 3-phosphate => Coenzyme A + LysoPA(20:0/0:0); catalyst: Glycerol-3-phosphate acyltransferase (Gpam)

## Proteins
Glycerol-3-phosphate dehydrogenase [NAD(+)], cytoplasmic (Gpd1, P13707)

## Metabolites
Coenzyme A; DG(20:0/16:0/0:0); Dihydroxyacetone phosphate; Eicosanoyl-CoA; Glycerol 3-phosphate; Hydrogen Ion; LysoPA(20:0/0:0); NAD; NADH; PA(20:0/16:0); Phosphate; Stearidonoyl-CoA; TG(20:0/16:0/18:4(6Z,9Z,12Z,15Z)); Water

## Description
A triglyceride (TG, triacylglycerol, TAG, or triacylglyceride) is an ester derived from glycerol and three fatty acids. Triglycerides are the main constituents of body fat in humans and other animals, as well as vegetable fat. They are also present in the blood to enable the bidirectional transference of adipose fat and blood glucose from the liver, and are a major component of human skin oils. (Wikipedia) De novo biosynthesis of triglycerides is also known as the phosphatidic acid pathway, and it is mainly associated with the liver and adipose tissue. All membrane-localized enzymes are coloured dark green in the image. First, dihydroxyacetone phosphate (or glycerone phosphate) from glycolysis is used by the cytosolic enzyme glycerol-3-phosphate dehydrogenase [NAD(+)] to synthesize sn-glycerol 3-phosphate. Second, the mitochondrial outer membrane enzyme glycerol-3-phosphate acyltransferase esterifies an acyl-group to the sn-1 position of sn-glycerol 3-phosphate to form 1-acyl-sn-glycerol 3-phosphate (lysophosphatidic acid or LPA). The next three steps are localized to the endoplasmic reticulum membrane. The enzyme 1-acyl-sn-glycerol-3-phosphate acyltransferase converts LPA into phosphatidic acid (1,2-diacyl-sn-glycerol 3-phosphate) by esterifying an acyl-group to the sn-2 position of the glycerol backbone. Next, magnesium-dependent phosphatidate phosphatase catalyzes the conversion of phosphatidic acid into diacylglycerol. Last, the enzyme diacylglycerol O-acyltransferase synthesizes triacylglycerol from diacylglycerol and a fatty acyl-CoA.